Phosphatidylethanolamine Biosynthesis PE(18:3(6Z,9Z,12Z)/18:1(9Z)) (SMP0015323, PW016195)

Organism: Homo sapiens
Category: Metabolite Pathway / Metabolic

Description
Phosphatidylethanolamines (PE) are a class of phospholipids that incorporate a phosphoric acid headgroup into a diacylglycerol backbone. They are the second most abundant phospholipid in eukaryotic cell membranes, and contrary to phosphatidylcholine, it is concentrated with phosphatidylserine in the cell membrane's inner leaflet. In Homo sapiens, there exist two phosphatidylethanolamine biosynthesis pathways. In the visualization, all enzymes that are dark green in colour are membrane-localized. The first pathway synthesizes phosphatidylethanolamine from ethanolamine via the Kennedy pathway. First, the cytosol-localized enzyme choline/ethanolamine kinase catalyzes the conversion of choline into phosphocholine. Second, choline-phosphate cytidylyltransferase, localized to the endoplasmic reticulum membrane, catalyzes the conversion of phosphocholine to CDP-choline. Last, choline/ethanolaminephosphotransferase catalyzes phosphatidylcholine biosynthesis from CDP-choline. It requires either magnesium or manganese ions as cofactors. Phosphatidylethanolamine is also synthesized from phosphatidylserine at the mitochondrial inner membrane by phosphatidylserine decarboxylase. Phosphatidylserine, itself, is synthesized using a base-exchange reaction with phosphatidylcholine. This reaction is catalyzed by phosphatidylserine synthase which is located in the endoplasmic reticulum membrane.

Reactions and transport
1. L-Serine + PC(18:3(6Z,9Z,12Z)/18:1(9Z)) => Choline + PS(18:3(6Z,9Z,12Z)/18:1(9Z)); enzyme: Phosphatidylserine synthase 1 (PTDSS1); EC 2.7.8.-
2. PS(18:3(6Z,9Z,12Z)/18:1(9Z)) => PE(18:3(6Z,9Z,12Z)/18:1(9Z)) + Carbon dioxide; enzyme: Phosphatidylserine decarboxylase proenzyme (PISD)
3. Ethanolamine + Adenosine triphosphate => Adenosine diphosphate + Hydrogen Ion + O-Phosphoethanolamine; enzyme: Choline kinase alpha (CHKA); EC 2.7.1.82
4. Cytidine triphosphate + O-Phosphoethanolamine => CDP-Ethanolamine + Pyrophosphate; enzyme: Ethanolamine-phosphate cytidylyltransferase (PCYT2); EC 2.7.7.14
5. CDP-Ethanolamine + DG(18:3(6Z,9Z,12Z)/18:1(9Z)/0:0) => Cytidine monophosphate + PE(18:3(6Z,9Z,12Z)/18:1(9Z)); enzyme: Choline/ethanolaminephosphotransferase 1 (CEPT1)

Linked pathways
Phosphatidylcholine Biosynthesis via PC(18:3(6Z,9Z,12Z)/18:1(9Z))

Proteins
Phosphatidylserine synthase 1 (PTDSS1, P48651); Phosphatidylserine decarboxylase proenzyme (PISD, Q9UG56); Ethanolamine-phosphate cytidylyltransferase (PCYT2, Q99447); Choline/ethanolaminephosphotransferase 1 (CEPT1, Q9Y6K0); Choline kinase alpha (CHKA, P35790)

Metabolites
Adenosine diphosphate; Adenosine triphosphate; CDP-Ethanolamine; Carbon dioxide; Choline; Cytidine monophosphate; Cytidine triphosphate; DG(18:3(6Z,9Z,12Z)/18:1(9Z)/0:0); Ethanolamine; Hydrogen Ion; L-Serine; O-Phosphoethanolamine; PC(18:3(6Z,9Z,12Z)/18:1(9Z)); PE(18:3(6Z,9Z,12Z)/18:1(9Z)); PS(18:3(6Z,9Z,12Z)/18:1(9Z)); Pyrophosphate

References
PMID 22791820, PMID 10893425, PMID 19915674, PMID 1618328, PMID 16554811, PMID 15489334, PMID 9083101, PMID 14702039